Organism: Mus musculus
Category: Metabolic

Description:
A triglyceride (TG, triacylglycerol, TAG, or triacylglyceride) is an ester derived from glycerol and three fatty acids. Triglycerides are the main constituents of body fat in humans and other animals, as well as vegetable fat. They are also present in the blood to enable the bidirectional transference of adipose fat and blood glucose from the liver, and are a major component of human skin oils (Wikipedia). De novo biosynthesis of triglycerides is also known as the phosphatidic acid pathway, and it is mainly associated with the liver and adipose tissue. All membrane-localized enzymes are coloured dark green in the image. First, dihydroxyacetone phosphate (or glycerone phosphate) from glycolysis is used by the cytosolic enzyme glycerol-3-phosphate dehydrogenase [NAD(+)] to synthesize sn-glycerol 3-phosphate. Second, the mitochondrial outer membrane enzyme glycerol-3-phosphate acyltransferase esterifies an acyl-group to the sn-1 position of sn-glycerol 3-phosphate to form 1-acyl-sn-glycerol 3-phosphate (lysophosphatidic acid or LPA). The next three steps are localized to the endoplasmic reticulum membrane. The enzyme 1-acyl-sn-glycerol-3-phosphate acyltransferase converts LPA into phosphatidic acid (1,2-diacyl-sn-glycerol 3-phosphate) by esterifying an acyl-group to the sn-2 position of the glycerol backbone. Next, magnesium-dependent phosphatidate phosphatase catalyzes the conversion of phosphatidic acid into diacylglycerol. Last, the enzyme diacylglycerol O-acyltransferase synthesizes triacylglycerol from diacylglycerol and a fatty acyl-CoA.

Proteins:
Diacylglycerol O-acyltransferase 1 (Dgat1, Q9Z2A7); Glycerol-3-phosphate acyltransferase 1, mitochondrial (Gpam, Q61586); Phosphatidate phosphatase LPIN1 (Lpin1, Q91ZP3); 1-acyl-sn-glycerol-3-phosphate acyltransferase beta (Agpat2, Q8K3K7); Glycerol-3-phosphate dehydrogenase [NAD(+)], cytoplasmic (Gpd1, P13707)

Metabolites:
Coenzyme A; DG(10:0/i-13:0/0:0); Decanoyl-CoA; Dihydroxyacetone phosphate; Glycerol 3-phosphate; Hydrogen Ion; Isohexadecanoyl-CoA; Isotridecanoyl-CoA; LPA(10:0/0:0); NAD; NADH; PA(10:0/i-13:0); Phosphate; TG(10:0/i-13:0/i-16:0); Water

Reactions and transport:
1. NADH + Dihydroxyacetone phosphate + Hydrogen Ion => NAD + Glycerol 3-phosphate; enzyme: Glycerol-3-phosphate dehydrogenase [NAD(+)], cytoplasmic (Gpd1)
2. Decanoyl-CoA + Glycerol 3-phosphate => Coenzyme A + LPA(10:0/0:0); enzyme: Glycerol-3-phosphate acyltransferase 1, mitochondrial (Gpam)
3. Transport: LPA(10:0/0:0) [Mitochondrial Outer Membrane] => LPA(10:0/0:0) [Endoplasmic Reticulum Membrane]
4. LPA(10:0/0:0) + Isotridecanoyl-CoA => Coenzyme A + PA(10:0/i-13:0); enzyme: 1-acyl-sn-glycerol-3-phosphate acyltransferase beta (Agpat2)
5. Water + PA(10:0/i-13:0) => DG(10:0/i-13:0/0:0) + Phosphate; enzyme: Phosphatidate phosphatase LPIN1 (Lpin1)
6. DG(10:0/i-13:0/0:0) + Isohexadecanoyl-CoA => Coenzyme A + TG(10:0/i-13:0/i-16:0); enzyme: Diacylglycerol O-acyltransferase 1 (Dgat1)

Linked pathways:
Glycolysis via Dihydroxyacetone phosphate

Pathway: De Novo Triacylglycerol Biosynthesis TG(10:0/i-13:0/i-16:0) (SMP0101547, PW102587)